Pyrimidine catabolism in an organism or community that the file does not name
Subsystem of 17453 (SBRG/Pseudomonas_putida_GEMs), a genome-scale metabolic model of an organism or community that the file does not name. It holds 4 reactions and 5 genes.
The model file names no subsystems; reactions are grouped by the subsystem or pathway that their identifiers have in BiGG, VMH, KEGG or MetaCyc, so a group may be only a fragment of its pathway.

1. dihydropyrimidinase 5 6 dihydrouracil (DHPM1), EC 3.5.2.2
   5,6-dihydrouracil + H2O -> N-Carbamoyl-beta-alanine + H+  (cytosol)
   Genes: PP_4036

2. b ureidopropionase (UPPN), EC 3.5.1.6
   N-Carbamoyl-beta-alanine + H2O + 2 H+ -> Beta-Alanine + CO2 + Ammonium  (cytosol)
   Genes: PP_0614 or PP_4034

3. dihydropyrimidinase dihydrothymine (DHPM2), EC 3.5.2.2
   5,6-Dihydrothymine + H2O -> 3-Ureidoisobutyrate + H+  (cytosol)
   Genes: PP_4036

4. dihydrouracil dehydrogenase NADP (DURAD), EC 1.3.1.2
   5,6-dihydrouracil + NADP+ <-> H+ + NADPH + Uracil  (cytosol)
   Genes: pydA [PP_4038] and pydX [PP_4037]

Genes: PP_4036, PP_0614, PP_4034, pydA, pydX